# Metabolic pathways - Ferrovibrio terrae (part 7 of 8)
KEGG pathway fer01100
Organism: Ferrovibrio terrae (Prokaryotes > Bacteria > Alphaproteobacteria > Ferrovibrio)
Derived from the reference map by orthology, which does not show that the pathway is active here.

Further reactions
  3',5'-Cyclic AMP <=> AMP. 3',5'-Cyclic AMP + H2O <=> AMP (R00191, EC 3.1.4.53). Catalysed by 3',5'-cyclic-AMP phosphodiesterase: FNB15_00150, FNB15_06985.
  dATP <=> dADP. dATP + Pyruvate <=> dADP + Phosphoenolpyruvate (R01138, EC 2.7.1.40). Catalysed by pyruvate kinase: pyk.
  dADP <=> dAMP. ATP + dAMP <=> ADP + dADP (R01547, EC 2.7.4.3). Catalysed by adenylate kinase: FNB15_17350.
  dAMP <=> Deoxyadenosine. dAMP + H2O <=> Deoxyadenosine + Orthophosphate (R02088, EC 3.1.3.5). Catalysed by 5'/3'-nucleotidase: surE.
  Sulfite <=> Sulfate. Sulfite + Oxygen + H2O <=> Sulfate + Hydrogen peroxide (R00533, EC 1.8.3.1). Catalysed by sulfite oxidase: FNB15_14835.
  Methanethiol <=> Dimethyl sulfide. S-Adenosyl-L-methionine + Methanethiol <=> S-Adenosyl-L-homocysteine + Dimethyl sulfide (R11546, EC 2.1.1.334). Catalysed by methanethiol S-methyltransferase: FNB15_06080, FNB15_08750.
  L-Methionine <=> Methanethiol. L-Methionine + H2O <=> Methanethiol + Ammonia + 2-Oxobutanoate (R00654, EC 4.4.1.11). Catalysed by methionine-gamma-lyase: FNB15_03660.
  Cob(I)yrinate a,c diamide <=> Adenosyl cobyrinate a,c diamide. Cob(I)yrinate a,c diamide + ATP <=> Adenosyl cobyrinate a,c diamide + Triphosphate (R05220, EC 2.5.1.17). Catalysed by cob(I)alamin adenosyltransferase: FNB15_00605; cob(I)alamin adenosyltransferase: cobO.
  1-(5'-Phosphoribosyl)-5-amino-4-imidazolecarboxamide <=> 5-Amino-4-imidazolecarboxyamide. 1-(5'-Phosphoribosyl)-5-amino-4-imidazolecarboxamide + Diphosphate <=> 5-Amino-4-imidazolecarboxyamide + 5-Phospho-alpha-D-ribose 1-diphosphate (R04378, EC 2.4.2.7). Catalysed by adenine phosphoribosyltransferase: FNB15_12855.
  Hypoxanthine <=> Adenine. Adenine + H2O <=> Hypoxanthine + Ammonia (R01244, EC 3.5.4.2). Catalysed by adenine deaminase: FNB15_09650.
  Dimethylallyl diphosphate <=> tRNA containing 6-isopentenyladenosine. Dimethylallyl diphosphate + tRNA adenine <=> Diphosphate + tRNA containing 6-isopentenyladenosine (R01122, EC 2.5.1.75). Catalysed by tRNA dimethylallyltransferase: miaA (FNB15_01035).
  D-Fructose <=> D-Fructose 6-phosphate. ATP + D-Fructose <=> ADP + D-Fructose 6-phosphate (R00760, EC 2.7.1.4). Catalysed by fructokinase: FNB15_15695.
  D-Fructose 1-phosphate <=> Glycerone phosphate. D-Fructose 1-phosphate <=> Glycerone phosphate + D-Glyceraldehyde (R02568, EC 4.1.2.13). Catalysed by fructose-bisphosphate aldolase, class I: FNB15_11875.
  D-Mannose <=> D-Mannose 6-phosphate. Protein N(pi)-phospho-L-histidine + D-Mannose <=> Protein histidine + D-Mannose 6-phosphate (R02630, EC 2.7.1.191). Catalysed by mannose PTS system EIIA component: FNB15_02405.
  alpha-D-Glucose <=> beta-D-Glucose (R01602, EC 5.1.3.3). Catalysed by aldose 1-epimerase: FNB15_07570.
  CTP <=> CMP. CTP + H2O <=> CMP + Diphosphate (R00515, EC 3.6.1.9, 3.6.1.-). Catalysed by nucleoside triphosphate diphosphatase: mazG; nucleoside triphosphate pyrophosphatase: maf (FNB15_05270), maf (FNB15_06370).
  CMP <=> Cytidine. CMP + H2O <=> Cytidine + Orthophosphate (R00511, EC 3.1.3.5). Catalysed by 5'/3'-nucleotidase: surE.
  Cytidine <=> Uridine. Cytidine + H2O <=> Uridine + Ammonia (R01878, EC 3.5.4.5). Catalysed by cytidine deaminase: FNB15_16055.
  Uracil <=> Cytosine. Cytosine + H2O <=> Uracil + Ammonia (R00974, EC 3.5.4.1). Catalysed by cytosine/creatinine deaminase: FNB15_09925.
  CDP <=> CMP. ATP + CMP <=> ADP + CDP (R00512, EC 2.7.4.25). Catalysed by CMP/dCMP kinase: FNB15_09185.
  dCTP <=> dUTP. dCTP + H2O <=> dUTP + Ammonia (R02325, EC 3.5.4.13). Catalysed by dCTP deaminase: FNB15_05340.
  dUDP <=> dUMP. ATP + dUMP <=> ADP + dUDP (R02098, EC 2.7.4.9). Catalysed by dTMP kinase: FNB15_18155.
  dUMP <=> dCMP. dCMP + H2O <=> dUMP + Ammonia (R01663, EC 3.5.4.12). Catalysed by dCMP deaminase: FNB15_11280.
  L-Lysine <=> (3S)-3,6-Diaminohexanoate (R00461, EC 5.4.3.2). Catalysed by lysine 2,3-aminomutase: FNB15_14875.
  (S)-5-Amino-3-oxohexanoic acid <=> L-3-Aminobutyryl-CoA. (S)-5-Amino-3-oxohexanoic acid + Acetyl-CoA <=> L-3-Aminobutyryl-CoA + Acetoacetate (R10564, EC 2.3.1.247). Catalysed by 3-keto-5-aminohexanoate cleavage enzyme: FNB15_02800.
  D-Lysine <=> 6-Amino-2-oxohexanoate. D-Lysine + 2-Oxo acid <=> 6-Amino-2-oxohexanoate + D-Amino acid (R02851, EC 2.6.1.21). Catalysed by D-alanine transaminase: FNB15_15025.
  L-Serine <=> Dehydroalanine. L-Serine <=> Dehydroalanine + H2O (R00590, EC 4.3.1.17). Catalysed by L-serine/L-threonine ammonia-lyase: FNB15_07390.
  L-Serine <=> 5,10-Methylenetetrahydromethanopterin. L-Serine + 5,6,7,8-Tetrahydromethanopterin <=> 5,10-Methylenetetrahydromethanopterin + Glycine + H2O (R09099, EC 2.1.2.1). Catalysed by glycine hydroxymethyltransferase: FNB15_16520.
  N-Acetyl-D-glucosamine <=> N-Acetyl-alpha-D-glucosamine 1-phosphate. N-Acetyl-D-glucosamine + ATP <=> N-Acetyl-alpha-D-glucosamine 1-phosphate + ADP (R08968, EC 2.7.1.162, 2.7.1.-). Catalysed by N-acetylmuramate 1-kinase: FNB15_02430.
  Chitobiose <=> N-Acetyl-D-glucosamine. Chitobiose + H2O <=> 2 N-Acetyl-D-glucosamine (R00022, EC 3.2.1.52). Catalysed by beta-N-acetylhexosaminidase: nagZ (FNB15_16910).
  Uroporphyrinogen I <=> Coproporphyrinogen I. Uroporphyrinogen I <=> Coproporphyrinogen I + 4 CO2 (R04972, EC 4.1.1.37). Catalysed by uroporphyrinogen decarboxylase: FNB15_06380.
  Heme <=> Heme O. Heme + H2O + trans,trans-Farnesyl diphosphate <=> Heme O + Diphosphate (R07411, EC 2.5.1.141). Catalysed by heme o synthase: FNB15_12185.
  Heme O <=> Heme A. Heme O + H2O + 2 Acceptor <=> Heme A + 2 Reduced acceptor (R07412, EC 1.17.99.9). Catalysed by heme a synthase: FNB15_15550.
  Hydroxyproline <=> L-1-Pyrroline-3-hydroxy-5-carboxylate. Hydroxyproline + NAD+ <=> L-1-Pyrroline-3-hydroxy-5-carboxylate + NADH + H+ (R03291, EC 1.5.1.2). Catalysed by pyrroline-5-carboxylate reductase: FNB15_12935.
  Hydroxyproline <=> L-1-Pyrroline-3-hydroxy-5-carboxylate. Hydroxyproline + NADP+ <=> L-1-Pyrroline-3-hydroxy-5-carboxylate + NADPH + H+ (R03293, EC 1.5.1.2). Catalysed by pyrroline-5-carboxylate reductase: FNB15_12935.
  alpha-D-Ribose 1-phosphate <=> D-Ribose 5-phosphate (R01057, EC 5.4.2.2). Catalysed by phosphoglucomutase: FNB15_01705.
  UMP <=> UTP. UTP + H2O <=> UMP + Diphosphate (R00662, EC 3.6.1.9, 3.6.1.-). Catalysed by nucleoside triphosphate diphosphatase: mazG; nucleoside triphosphate pyrophosphatase: maf.
  UMP <=> Uridine. UMP + H2O <=> Uridine + Orthophosphate (R00963, EC 3.1.3.5). Catalysed by 5'/3'-nucleotidase: surE.
  UMP <=> Uracil. UMP + Diphosphate <=> Uracil + 5-Phospho-alpha-D-ribose 1-diphosphate (R00966, EC 2.4.2.9). Catalysed by uracil phosphoribosyltransferase: FNB15_18905.
  Thiamin diphosphate <=> Thiamin triphosphate. Thiamin diphosphate + ADP <=> Thiamin triphosphate + AMP (R11319, EC 2.7.4.3). Catalysed by adenylate kinase: FNB15_17350.
  Inositol 1-phosphate <=> myo-Inositol. Inositol 1-phosphate + H2O <=> myo-Inositol + Orthophosphate (R01185, EC 3.1.3.25). Catalysed by myo-inositol-1(or 4)-monophosphatase: FNB15_11360, FNB15_11820, FNB15_12100.
  Menaquinone <=> Menaquinol. Menaquinone + H+ + NADH <=> Menaquinol + NAD+ (R02964, EC 1.6.5.2). Catalysed by NAD(P)H dehydrogenase (quinone): FNB15_05985, wrbA (FNB15_12770).
  4-Hydroxybenzoate <=> 3,4-Dihydroxybenzoate. 4-Hydroxybenzoate + Oxygen + NADPH + H+ <=> 3,4-Dihydroxybenzoate + NADP+ + H2O (R01298, EC 1.14.13.2). Catalysed by p-hydroxybenzoate 3-monooxygenase: pobA (FNB15_12405).
  2-Polyprenyl-6-methoxyphenol <=> 2-Polyprenyl-6-methoxy-1,4-benzoquinone. 2-Polyprenyl-6-methoxyphenol + Oxygen <=> 2-Polyprenyl-6-methoxy-1,4-benzoquinone + H2O (R08773, EC 1.14.13.-). Catalysed by 2-octaprenyl-6-methoxyphenol hydroxylase: FNB15_01690.
  2-Polyprenyl-6-methoxy-1,4-benzoquinone <=> 2-Polyprenyl-3-methyl-6-methoxy-1,4-benzoquinone. 2-Polyprenyl-6-methoxy-1,4-benzoquinone + S-Adenosyl-L-methionine <=> 2-Polyprenyl-3-methyl-6-methoxy-1,4-benzoquinone + S-Adenosyl-L-homocysteine (R08774). Catalysed by demethylmenaquinone methyltransferase / 2-methoxy-6-polyprenyl-1,4-benzoquinol methylase: ubiE.
  2-Polyprenyl-3-methyl-6-methoxy-1,4-benzoquinone <=> 2-Polyprenyl-3-methyl-5-hydroxy-6-methoxy-1,4-benzoquinone. 2-Polyprenyl-3-methyl-6-methoxy-1,4-benzoquinone + Reduced acceptor + Oxygen <=> 2-Polyprenyl-3-methyl-5-hydroxy-6-methoxy-1,4-benzoquinone + Acceptor + H2O (R08775, EC 1.14.13.-). Catalysed by 3-demethoxyubiquinol 3-hydroxylase: FNB15_11925.
  Links Ubiquinol and Ubiquinone. 2 Ubiquinol + Oxygen + 4 H+ <=> 2 Ubiquinone + 2 H2O + 4 H+ (R11325, EC 7.1.1.7). Catalysed by cytochrome bd ubiquinol oxidase subunit I: FNB15_09050; cytochrome bd ubiquinol oxidase subunit II: cydB (FNB15_09055).
  meso-2,6-Diaminoheptanedioate <=> UDP-N-acetylmuramoyl-L-alanyl-gamma-D-glutamyl-meso-2,6-diaminopimelate. ATP + UDP-N-acetylmuramoyl-L-alanyl-D-glutamate + meso-2,6-Diaminoheptanedioate <=> ADP + Orthophosphate + UDP-N-acetylmuramoyl-L-alanyl-gamma-D-glutamyl-meso-2,6-diaminopimelate (R02788, EC 6.3.2.13). Catalysed by UDP-N-acetylmuramoyl-L-alanyl-D-glutamate--2,6-diaminopimelate ligase: FNB15_13280.
  UDP-N-acetylmuramoyl-L-alanyl-gamma-D-glutamyl-meso-2,6-diaminopimelate <=> UDP-N-acetylmuramoyl-L-alanyl-D-glutamyl-6-carboxy-L-lysyl-D-alanyl-D-alanine. ATP + UDP-N-acetylmuramoyl-L-alanyl-gamma-D-glutamyl-meso-2,6-diaminopimelate + D-Alanyl-D-alanine <=> ADP + Orthophosphate + UDP-N-acetylmuramoyl-L-alanyl-D-glutamyl-6-carboxy-L-lysyl-D-alanyl-D-alanine (R04617, EC 6.3.2.10). Catalysed by UDP-N-acetylmuramoyl-tripeptide--D-alanyl-D-alanine ligase: FNB15_13285.
  UDP-N-acetylmuramoyl-L-alanyl-D-glutamyl-6-carboxy-L-lysyl-D-alanyl-D-alanine <=> Undecaprenyl-diphospho-N-acetylmuramoyl-L-alanyl-D-glutamyl-meso-2,6-diaminopimeloyl-D-alanyl-D-alanine. UDP-N-acetylmuramoyl-L-alanyl-D-glutamyl-6-carboxy-L-lysyl-D-alanyl-D-alanine + di-trans,poly-cis-Undecaprenyl phosphate <=> UMP + Undecaprenyl-diphospho-N-acetylmuramoyl-L-alanyl-D-glutamyl-meso-2,6-diaminopimeloyl-D-alanyl-D-alanine (R05630, EC 2.7.8.13). Catalysed by phospho-N-acetylmuramoyl-pentapeptide-transferase: FNB15_13290.
  Undecaprenyl-diphospho-N-acetylmuramoyl-L-alanyl-D-glutamyl-meso-2,6-diaminopimeloyl-D-alanyl-D-alanine <=> Undecaprenyl-diphospho-N-acetylmuramoyl-(N-acetylglucosamine)-L-alanyl-D-glutamyl-meso-2,6-diaminopimeloyl-D-alanyl-D-alanine. Undecaprenyl-diphospho-N-acetylmuramoyl-L-alanyl-D-glutamyl-meso-2,6-diaminopimeloyl-D-alanyl-D-alanine + UDP-N-acetyl-alpha-D-glucosamine <=> Undecaprenyl-diphospho-N-acetylmuramoyl-(N-acetylglucosamine)-L-alanyl-D-glutamyl-meso-2,6-diaminopimeloyl-D-alanyl-D-alanine + UDP (R05032, EC 2.4.1.227). Catalysed by UDP-N-acetylglucosamine--N-acetylmuramyl-(pentapeptide) pyrophosphoryl-undecaprenol N-acetylglucosamine transferase: murG (FNB15_13305).
  UDP-glucose <=> D-Glucose 1-phosphate. UDP-glucose + H2O <=> UMP + D-Glucose 1-phosphate (R00287, EC 3.6.1.9). Catalysed by nucleoside triphosphate diphosphatase: mazG.
  UDP-glucose <=> alpha,alpha'-Trehalose 6-phosphate. UDP-glucose + alpha-D-Glucose 6-phosphate <=> UDP + alpha,alpha'-Trehalose 6-phosphate (R02737, EC 2.4.1.15). Catalysed by trehalose 6-phosphate synthase: otsA (FNB15_06060).
  alpha,alpha'-Trehalose 6-phosphate <=> alpha,alpha-Trehalose. alpha,alpha'-Trehalose 6-phosphate + H2O <=> alpha,alpha-Trehalose + Orthophosphate (R02778, EC 3.1.3.12). Catalysed by trehalose 6-phosphate phosphatase: otsB (FNB15_06070).
  D-Glucuronolactone <=> D-Glucarate. D-Glucuronolactone + NAD+ + 2 H2O <=> D-Glucarate + NADH + H+ (R02957, EC 1.2.1.3). Catalysed by aldehyde dehydrogenase (NAD+): FNB15_09890, FNB15_15510.
  5-Dehydro-4-deoxy-D-glucarate <=> 2,5-Dioxopentanoate. 5-Dehydro-4-deoxy-D-glucarate <=> 2,5-Dioxopentanoate + H2O + CO2 (R02279, EC 4.2.1.41). Catalysed by 5-dehydro-4-deoxyglucarate dehydratase: kdgD (FNB15_12040).
  O-Succinyl-L-homoserine <=> L-Homocysteine. O-Succinyl-L-homoserine + Hydrogen sulfide <=> L-Homocysteine + Succinate (R01288, EC 2.5.1.-). Catalysed by O-succinylhomoserine sulfhydrylase: metZ (FNB15_11145).
  Indole-3-acetaldehyde <=> Indole-3-acetate. Indole-3-acetaldehyde + NAD+ + H2O <=> Indole-3-acetate + NADH + H+ (R02678, EC 1.2.1.3). Catalysed by aldehyde dehydrogenase (NAD+): FNB15_09890, FNB15_15510.
  (Indol-3-yl)acetamide <=> Indole-3-acetate. (Indol-3-yl)acetamide + H2O <=> Indole-3-acetate + Ammonia (R03096, EC 3.5.1.4). Catalysed by amidase: FNB15_04940, FNB15_11500, FNB15_20405.
  (Indol-3-yl)acetamide <=> 3-Indoleacetonitrile. (Indol-3-yl)acetamide <=> 3-Indoleacetonitrile + H2O (R04020, EC 4.2.1.84). Catalysed by nitrile hydratase subunit alpha: nthA (FNB15_16250); nitrile hydratase subunit beta: nthB (FNB15_16255).
  4-Hydroxybenzoyl-CoA <=> 4-Hydroxybenzoate. 4-Hydroxybenzoyl-CoA + H2O <=> 4-Hydroxybenzoate + CoA (R01301, EC 3.1.2.23). Catalysed by 4-hydroxybenzoyl-CoA thioesterase: FNB15_11985.
  Phenylacetyl-CoA <=> Phenylacetic acid. Phenylacetyl-CoA + H2O <=> Phenylacetic acid + CoA (R09840, EC 3.1.2.-). Catalysed by acyl-CoA thioesterase: paaI (FNB15_13995).
  Formylanthranilate <=> Anthranilate. Formylanthranilate + H2O <=> Formate + Anthranilate (R00988, EC 3.5.1.9). Catalysed by arylformamidase: FNB15_20320, FNB15_20710.
  3-Hydroxyanthranilate <=> Cinnavalininate. 2 3-Hydroxyanthranilate + 4 Oxygen <=> Cinnavalininate + 2 Superoxide + 2 Hydrogen peroxide + 2 H+ (R02670, EC 1.11.1.21, 1.11.1.6). Catalysed by catalase: FNB15_17975, FNB15_20110; catalase-peroxidase: katG.
  Nicotinate D-ribonucleotide <=> Nicotinate. Nicotinate D-ribonucleotide + Diphosphate + ADP + Orthophosphate <=> Nicotinate + 5-Phospho-alpha-D-ribose 1-diphosphate + ATP + H2O + H+ (R01724, EC 6.3.4.21). Catalysed by nicotinate phosphoribosyltransferase: FNB15_13410.
  Nicotinate <=> Nicotinamide. Nicotinamide + H2O <=> Nicotinate + Ammonia (R01268, EC 3.5.1.19). Catalysed by nicotinamidase/pyrazinamidase: pncA (FNB15_11240).
  Nicotinate D-ribonucleotide <=> Deamino-NAD+. Deamino-NAD+ + H2O <=> AMP + Nicotinate D-ribonucleotide (R03004, EC 3.6.1.22, 3.6.1.9). Catalysed by NAD+ diphosphatase: nudC (FNB15_03870); nucleoside triphosphate diphosphatase: mazG.
  Nicotinate D-ribonucleotide <=> Nicotinate D-ribonucleoside. Nicotinate D-ribonucleotide + H2O <=> Nicotinate D-ribonucleoside + Orthophosphate (R03346, EC 3.1.3.5). Catalysed by 5'/3'-nucleotidase: surE.
  NAD+ <=> NADP+. ATP + NAD+ <=> ADP + NADP+ (R00104, EC 2.7.1.23). Catalysed by NAD+ kinase: FNB15_19415.
  NAD+ <=> Nicotinamide. NAD+ + Histone N6-acetyl-L-lysine + H2O <=> Nicotinamide + Histone-L-lysine + O-Acetyl-ADP-ribose + H+ (R10633, EC 2.3.1.286). Catalysed by NAD-dependent protein deacetylase/lipoamidase: cobB (FNB15_10460).
  NAD+ <=> Nicotinamide. NAD+ + Protein N6-acetyl-L-lysine + H2O <=> Nicotinamide + Protein lysine + O-Acetyl-ADP-ribose + H+ (R10634, EC 2.3.1.286). Catalysed by NAD-dependent protein deacetylase/lipoamidase: cobB.
  NAD+ <=> NADP+. NADPH + NAD+ + H+ <=> NADP+ + NADH + H+ (R13176, EC 7.1.1.1). Catalysed by proton-translocating NAD(P)+ transhydrogenase subunit alpha: FNB15_20830, FNB15_20835; proton-translocating NAD(P)+ transhydrogenase subunit beta: FNB15_20825.
  dGDP <=> dGTP. dGTP + Pyruvate <=> dGDP + Phosphoenolpyruvate (R01858, EC 2.7.1.40). Catalysed by pyruvate kinase: pyk.
  dGDP <=> dGMP. ATP + dGMP <=> ADP + dGDP (R02090, EC 2.7.4.8). Catalysed by guanylate kinase: FNB15_19330.
  dCDP <=> dCMP. ATP + dCMP <=> ADP + dCDP (R01665, EC 2.7.4.25). Catalysed by CMP/dCMP kinase: FNB15_09185.
  L-Alanine <=> D-Alanine (R00401, EC 5.1.1.1). Catalysed by alanine racemase: alr (FNB15_14590).
  Formate <=> CO2. Formate + NAD+ <=> H+ + CO2 + NADH (R00519, EC 1.17.1.9). Catalysed by formate dehydrogenase major subunit: FNB15_07540, FNB15_20445; formate dehydrogenase iron-sulfur subunit: FNB15_20440; formate dehydrogenase subunit gamma: FNB15_20435; formate dehydrogenase beta subunit: FNB15_07535.
  4-Guanidinobutanamide <=> 4-Guanidinobutanoate. 4-Guanidinobutanamide + H2O <=> 4-Guanidinobutanoate + Ammonia (R03180, EC 3.5.1.4). Catalysed by amidase: FNB15_04940, FNB15_11500, FNB15_20405.
  D-Arginine <=> 5-Guanidino-2-oxopentanoate. D-Arginine + 2-Oxo acid <=> 5-Guanidino-2-oxopentanoate + D-Amino acid (R02924, EC 2.6.1.21). Catalysed by D-alanine transaminase: FNB15_15025.
  Indole <=> L-Tryptophan. L-Serine + Indole <=> L-Tryptophan + H2O (R00674, EC 4.2.1.20). Catalysed by tryptophan synthase alpha chain: FNB15_11445; tryptophan synthase beta chain: trpB.
  3-Dehydroshikimate <=> Shikimate. Shikimate + NAD+ <=> 3-Dehydroshikimate + NADH + H+ (R06847, EC 1.1.1.24). Catalysed by quinate/shikimate dehydrogenase (NAD+): FNB15_06815.
  Pyridoxal phosphate <=> Pyridoxamine phosphate. Pyridoxamine phosphate + H2O + Oxygen <=> Pyridoxal phosphate + Ammonia + Hydrogen peroxide (R00277, EC 1.4.3.5). Catalysed by pyridoxamine 5'-phosphate oxidase: pdxH.
  Pyridoxamine phosphate <=> Pyridoxamine. ATP + Pyridoxamine <=> ADP + Pyridoxamine phosphate (R02493, EC 2.7.1.35). Catalysed by pyridoxine kinase: FNB15_04080.
  D-Gluconic acid <=> D-Glucono-1,5-lactone. D-Glucono-1,5-lactone + H2O <=> D-Gluconic acid (R01519, EC 3.1.1.17). Catalysed by gluconolactonase: FNB15_12630, FNB15_13970.
  D-Glucono-1,5-lactone <=> beta-D-Glucose. beta-D-Glucose + NAD+ <=> D-Glucono-1,5-lactone + NADH + H+ (R01520, EC 1.1.1.47). Catalysed by glucose 1-dehydrogenase: FNB15_06875.
  D-Glucono-1,5-lactone <=> beta-D-Glucose. beta-D-Glucose + NADP+ <=> D-Glucono-1,5-lactone + NADPH + H+ (R01521, EC 1.1.1.47). Catalysed by glucose 1-dehydrogenase: FNB15_06875.
  O-Phospho-L-serine <=> L-Cysteine. O-Phospho-L-serine + Hydrogen sulfide <=> L-Cysteine + Orthophosphate (R07274, EC 2.5.1.47). Catalysed by cysteine synthase: FNB15_07075, cysK, FNB15_12065, FNB15_17955.
  dTTP <=> dTMP. dTTP + H2O <=> dTMP + Diphosphate (R11323, EC 3.6.1.9, 3.6.1.-). Catalysed by nucleoside triphosphate diphosphatase: mazG; nucleoside triphosphate pyrophosphatase: maf.
  Thymidine <=> dTMP. dTMP + H2O <=> Thymidine + Orthophosphate (R01569, EC 3.1.3.5). Catalysed by 5'/3'-nucleotidase: surE.
  3-Hydroxypimeloyl-CoA <=> 3-Oxopimeloyl-CoA. 3-Hydroxypimeloyl-CoA + NAD+ <=> 3-Oxopimeloyl-CoA + NADH + H+ (R05305, EC 1.1.1.35). Catalysed by 3-hydroxyacyl-CoA dehydrogenase / enoyl-CoA hydratase / 3-hydroxybutyryl-CoA epimerase: FNB15_01810, FNB15_03410; 3-hydroxyacyl-CoA dehydrogenase: FNB15_00060, FNB15_01790.
  3-Oxopimeloyl-CoA <=> Glutaryl-CoA. 3-Oxopimeloyl-CoA + CoA <=> Glutaryl-CoA + Acetyl-CoA (R05586, EC 2.3.1.16). Catalysed by acetyl-CoA acyltransferase: FNB15_01785.
  Biotin <=> Biotinyl-5'-AMP. ATP + Biotin <=> Diphosphate + Biotinyl-5'-AMP (R01074, EC 6.3.4.15). Catalysed by BirA family transcriptional regulator, biotin operon repressor / biotin---[acetyl-CoA-carboxylase] ligase: FNB15_17685.
  Biotinyl-5'-AMP <=> Holo-[carboxylase]. Biotinyl-5'-AMP + Apo-[carboxylase] <=> AMP + Holo-[carboxylase] (R05145, EC 6.3.4.15). Catalysed by BirA family transcriptional regulator, biotin operon repressor / biotin---[acetyl-CoA-carboxylase] ligase: FNB15_17685.
  (S)-Allantoin <=> (R)(-)-Allantoin (R03925, EC 5.1.99.3). Catalysed by allantoin racemase: FNB15_14220.
  Allantoate <=> (S)-Ureidoglycine. Allantoate + H2O <=> (S)-Ureidoglycine + Ammonia + CO2 (R02423, EC 3.5.3.9). Catalysed by allantoate deiminase: FNB15_09485.
  (S)-Ureidoglycolate <=> Urea. (S)-Ureidoglycolate <=> Glyoxylate + Urea (R00776, EC 4.3.2.3). Catalysed by ureidoglycolate lyase: FNB15_17195.
  Urea-1-carboxylate <=> CO2. Urea-1-carboxylate + H2O <=> 2 CO2 + 2 Ammonia (R00005, EC 3.5.1.54). Catalysed by allophanate hydrolase: atzF (FNB15_10000).
  Urea <=> HCO3-. Urea + 2 H2O <=> HCO3- + 2 Ammonia (R13420, EC 3.5.1.5). Catalysed by urease subunit alpha: ureC (FNB15_02655); urease subunit beta: FNB15_02660; urease subunit gamma: FNB15_02665.
  HCO3- <=> CO2. HCO3- + H+ <=> CO2 + H2O (R10092, EC 4.2.1.1). Catalysed by carbonic anhydrase: FNB15_12710.
  Tetrahydrobiopterin <=> 4a-Hydroxytetrahydrobiopterin. L-Phenylalanine + Tetrahydrobiopterin + Oxygen <=> L-Tyrosine + 4a-Hydroxytetrahydrobiopterin (R07211, EC 1.14.16.1). Catalysed by phenylalanine-4-hydroxylase: FNB15_05810.
  4a-Hydroxytetrahydrobiopterin <=> Dihydrobiopterin. 4a-Hydroxytetrahydrobiopterin <=> Dihydrobiopterin + H2O (R04734, EC 4.2.1.96). Catalysed by 4a-hydroxytetrahydrobiopterin dehydratase: FNB15_10475.
  Reduced FMN <=> Dimethylbenzimidazole. Reduced FMN + Oxygen <=> Dimethylbenzimidazole + D-Erythrose 4-phosphate + H2O (R09083, EC 1.13.11.79). Catalysed by 5,6-dimethylbenzimidazole synthase: bluB (FNB15_02575).
  Reduced FMN <=> Prenylated FMNH2. Dimethylallyl phosphate + Reduced FMN <=> Prenylated FMNH2 + Orthophosphate (R11225, EC 2.5.1.129). Catalysed by flavin prenyltransferase: FNB15_02065.
  S-(Hydroxymethyl)glutathione <=> S-Formylglutathione. S-(Hydroxymethyl)glutathione + NAD+ <=> S-Formylglutathione + NADH + H+ (R06983, EC 1.1.1.284). Catalysed by S-(hydroxymethyl)glutathione dehydrogenase / alcohol dehydrogenase: FNB15_02305.
  S-Formylglutathione <=> Formate. S-Formylglutathione + H2O <=> Formate + Glutathione (R00527, EC 3.1.2.12). Catalysed by S-formylglutathione hydrolase: fghA (FNB15_02300).
  D-Galacturonate <=> D-Galactaro-1,5-lactone. D-Galacturonate + NAD+ <=> D-Galactaro-1,5-lactone + NADH + H+ (R10841, EC 1.1.1.203). Catalysed by uronate dehydrogenase: FNB15_12035.
  D-Galactaro-1,5-lactone <=> D-Galactaro-1,4-lactone (R10846, EC 5.4.1.4). Catalysed by D-galactarolactone isomerase: FNB15_12025.
  Molybdoenzyme molybdenum cofactor <=> Guanylyl molybdenum cofactor. Molybdoenzyme molybdenum cofactor + GTP <=> Guanylyl molybdenum cofactor + Diphosphate (R11581, EC 2.7.7.77). Catalysed by molybdenum cofactor guanylyltransferase: mobA (FNB15_20485).
  Molybdoenzyme molybdenum cofactor <=> Cytidylyl molybdenum cofactor. Molybdoenzyme molybdenum cofactor + CTP <=> Cytidylyl molybdenum cofactor + Diphosphate (R11582, EC 2.7.7.76). Catalysed by molybdenum cofactor cytidylyltransferase: FNB15_15985.
  Ureidoacrylate <=> Aminoacrylate. Ureidoacrylate + H2O <=> Aminoacrylate + Carbamate (R09980, EC 3.5.1.110). Catalysed by ureidoacrylate peracid hydrolase: FNB15_19955.
  5-Oxoproline <=> L-Glutamate. ATP + 5-Oxoproline + 2 H2O <=> ADP + Orthophosphate + L-Glutamate (R00251, EC 3.5.2.9). Catalysed by 5-oxoprolinase (ATP-hydrolysing): FNB15_13220; 5-oxoprolinase (ATP-hydrolysing) subunit A: FNB15_02745.
  Propanoate <=> Propanoyl-CoA. ATP + Propanoate + CoA <=> ADP + Orthophosphate + Propanoyl-CoA (R00920, EC 6.2.1.13). Catalysed by acetate---CoA ligase (ADP-forming): FNB15_09815.
  Propanoate <=> Propanoyl-CoA. ATP + Propanoate + CoA <=> AMP + Diphosphate + Propanoyl-CoA (R00925, EC 6.2.1.1, 6.2.1.17). Catalysed by acetyl-CoA synthetase: acs; propionyl-CoA synthetase: FNB15_01290.
  myo-Inositol 4-phosphate <=> myo-Inositol. myo-Inositol 4-phosphate + H2O <=> myo-Inositol + Orthophosphate (R01186, EC 3.1.3.25). Catalysed by myo-inositol-1(or 4)-monophosphatase: FNB15_11360, FNB15_11820, FNB15_12100.
  4-Aminobutyraldehyde <=> 4-Aminobutanoate. 4-Aminobutyraldehyde + NADP+ + H2O <=> 4-Aminobutanoate + NADPH + H+ (R01986, EC 1.2.1.3). Catalysed by aldehyde dehydrogenase (NAD+): FNB15_09890, FNB15_15510.
  4-Aminobutyraldehyde <=> 4-Aminobutanoate. 4-Aminobutyraldehyde + NAD+ + H2O <=> 4-Aminobutanoate + NADH + H+ (R02549, EC 1.2.1.3). Catalysed by aldehyde dehydrogenase (NAD+): FNB15_09890, FNB15_15510.
  5-Hydroxy-N-formylkynurenine <=> 5-Hydroxykynurenine. 5-Hydroxy-N-formylkynurenine + H2O <=> 5-Hydroxykynurenine + Formate (R04911, EC 3.5.1.9). Catalysed by arylformamidase: FNB15_20320, FNB15_20710.
  3,4-Dihydroxymandelaldehyde <=> 3,4-Dihydroxyphenylethyleneglycol. 3,4-Dihydroxyphenylethyleneglycol + NAD+ <=> 3,4-Dihydroxymandelaldehyde + NADH + H+ (R04880, EC 1.1.1.1). Catalysed by S-(hydroxymethyl)glutathione dehydrogenase / alcohol dehydrogenase: FNB15_02305; alcohol dehydrogenase, propanol-preferring: FNB15_14240.
  Creatinine <=> Creatine. Creatinine + H2O <=> Creatine (R01884, EC 3.5.2.10). Catalysed by creatinine amidohydrolase: FNB15_05955, FNB15_11190.
  Creatinine <=> N-Methylhydantoin. Creatinine + H2O <=> N-Methylhydantoin + Ammonia (R02922, EC 3.5.4.21). Catalysed by cytosine/creatinine deaminase: FNB15_09925.
  N-Methylhydantoin <=> N-Carbamoylsarcosine. ATP + N-Methylhydantoin + 2 H2O <=> ADP + Orthophosphate + N-Carbamoylsarcosine (R03187, EC 3.5.2.14). Catalysed by N-methylhydantoinase A: FNB15_14150, FNB15_19960; N-methylhydantoinase B: FNB15_14155, FNB15_19970.
  L-Glutamate 5-semialdehyde <=> L-Glutamate. L-Glutamate 5-semialdehyde + NAD+ + H2O <=> L-Glutamate + NADH + H+ (R00245, EC 1.2.1.88). Catalysed by RHH-type transcriptional regulator, proline utilization regulon repressor / proline dehydrogenase / delta 1-pyrroline-5-carboxylate dehydrogenase: putA.
  3'-Phosphoadenylyl sulfate <=> Adenylyl sulfate. 3'-Phosphoadenylyl sulfate + H2O <=> Adenylyl sulfate + Orthophosphate (R00508, EC 3.1.3.7). Catalysed by 3'(2'), 5'-bisphosphate nucleotidase: cysQ (FNB15_04300).
  Parapyruvate <=> Pyruvate. Parapyruvate <=> 2 Pyruvate (R00008, EC 4.1.3.17). Catalysed by 4-hydroxy-4-methyl-2-oxoglutarate aldolase: FNB15_01435.
  sn-Glycerol 3-phosphate <=> Glycerone phosphate. sn-Glycerol 3-phosphate + NAD+ <=> Glycerone phosphate + NADH + H+ (R00842, EC 1.1.1.94). Catalysed by glycerol-3-phosphate dehydrogenase (NAD(P)+): FNB15_05920.
  sn-Glycerol 3-phosphate <=> Glycerone phosphate. sn-Glycerol 3-phosphate + NADP+ <=> Glycerone phosphate + NADPH + H+ (R00844, EC 1.1.1.94). Catalysed by glycerol-3-phosphate dehydrogenase (NAD(P)+): FNB15_05920.
  sn-Glycerol 3-phosphate <=> Glycerol. ATP + Glycerol <=> ADP + sn-Glycerol 3-phosphate (R00847, EC 2.7.1.30). Catalysed by glycerol kinase: glpK (FNB15_02610).
  sn-Glycerol 3-phosphate <=> Glycerone phosphate. sn-Glycerol 3-phosphate + FAD <=> Glycerone phosphate + FADH2 (R00848, EC 1.1.5.3). Catalysed by glycerol-3-phosphate dehydrogenase subunit C: FNB15_07660.
  sn-Glycerol 3-phosphate <=> 1-Acyl-sn-glycerol 3-phosphate. Acyl phosphate + sn-Glycerol 3-phosphate <=> 1-Acyl-sn-glycerol 3-phosphate + Orthophosphate (R12241, EC 2.3.1.275). Catalysed by acyl phosphate:glycerol-3-phosphate acyltransferase: plsY (FNB15_16815).
  1,2-Diacyl-sn-glycerol <=> Phosphatidate. ATP + 1,2-Diacyl-sn-glycerol <=> ADP + Phosphatidate (R02240, EC 2.7.1.107). Catalysed by diacylglycerol kinase (ATP): FNB15_05670.
  Phosphatidylethanolamine <=> Phosphatidate. Phosphatidylethanolamine + H2O <=> Ethanolamine + Phosphatidate (R02051, EC 3.1.4.4). Catalysed by phospholipase D1/2: FNB15_06235.
  CDP-diacylglycerol <=> Phosphatidylglycerophosphate. CDP-diacylglycerol + sn-Glycerol 3-phosphate <=> CMP + Phosphatidylglycerophosphate (R01801, EC 2.7.8.5). Catalysed by CDP-diacylglycerol---glycerol-3-phosphate 3-phosphatidyltransferase: pgsA (FNB15_12995).
  Phosphatidylglycerophosphate <=> Phosphatidylglycerol. Phosphatidylglycerophosphate + H2O <=> Phosphatidylglycerol + Orthophosphate (R02029, EC 3.1.3.27). Catalysed by phosphatidylglycerophosphatase A: FNB15_14985.
  D-Glucose 6-phosphate <=> D-Fructose 6-phosphate (R00771, EC 5.3.1.9). Catalysed by glucose-6-phosphate isomerase: FNB15_01710.
  D-Ornithine <=> 5-Amino-2-oxopentanoic acid. D-Ornithine + 2-Oxo acid <=> 5-Amino-2-oxopentanoic acid + D-Amino acid (R02459, EC 2.6.1.21). Catalysed by D-alanine transaminase: FNB15_15025.
  Glutathione <=> Cys-Gly. Glutathione + H2O <=> Cys-Gly + L-Glutamate (R00494, EC 3.4.19.13). Catalysed by gamma-glutamyltranspeptidase / glutathione hydrolase: FNB15_02835, ggt (FNB15_09685), ggt (FNB15_12280), FNB15_15850.
  Cys-Gly <=> Glycine + L-Cysteine. Cys-Gly + H2O <=> L-Cysteine + Glycine (R00899, EC 3.4.11.1, 3.4.11.2). Catalysed by leucyl aminopeptidase: FNB15_12540, FNB15_19295; aminopeptidase N: pepN (FNB15_17630).
  Glutathione <=> (5-L-Glutamyl)-L-amino acid. Glutathione + L-Amino acid <=> Cys-Gly + (5-L-Glutamyl)-L-amino acid (R01262, EC 2.3.2.2). Catalysed by gamma-glutamyltranspeptidase / glutathione hydrolase: FNB15_02835, ggt, FNB15_15850.
  Glutathione <=> R-S-Glutathione. RX + Glutathione <=> Halide + R-S-Glutathione (R03522, EC 2.5.1.18). Catalysed by glutathione S-transferase: FNB15_01925, FNB15_03655, FNB15_03945, FNB15_03995, FNB15_04865, FNB15_05515, FNB15_05780, FNB15_05785, FNB15_05885, FNB15_07625, FNB15_08280, FNB15_09420, FNB15_12095, FNB15_12545, FNB15_16185, FNB15_16940.
  R-S-Glutathione <=> R-S-Cysteinylglycine. R-S-Glutathione + H2O <=> R-S-Cysteinylglycine + L-Glutamate (R03916, EC 2.3.2.2). Catalysed by gamma-glutamyltranspeptidase / glutathione hydrolase: FNB15_02835, ggt, FNB15_15850.
  R-S-Cysteinylglycine <=> S-Substituted L-cysteine. R-S-Cysteinylglycine + H2O <=> S-Substituted L-cysteine + Glycine (R04951, EC 3.4.11.1, 3.4.11.2). Catalysed by leucyl aminopeptidase: FNB15_12540, FNB15_19295; aminopeptidase N: pepN.
  Glutathione disulfide <=> Glutathione. 2 Glutathione + NADP+ <=> Glutathione disulfide + NADPH + H+ (R00115, EC 1.8.1.7). Catalysed by glutathione reductase (NADPH): gor (FNB15_19035).
  Glutathione <=> 5-Oxoproline + Cys-Gly. Glutathione <=> Cys-Gly + 5-Oxoproline (R11861, EC 4.3.2.7). Catalysed by glutathione-specific gamma-glutamylcyclotransferase: FNB15_03795.
  Glutathione disulfide <=> Glutathione. Hydrogen peroxide + 2 Glutathione <=> Glutathione disulfide + 2 H2O (R00274, EC 1.11.1.9). Catalysed by glutathione peroxidase: FNB15_00395.
